One subsystem of filtered-Reactions.tbl (DriesClose/Validation-PaRMMoSaHN), a genome-scale metabolic model of an organism or community that the file does not name: 24 reactions and 4 genes.

reaction | equation | compartment | EC | gene rule | PMID
Acetyl-CoA:acetyl-CoA C-acetyltransferase | 2 Acetyl-CoA <=> CoA + Acetoacetyl-CoA | cytosol | 2.3.1.16, 2.3.1.9 | BCPNCO_14705 or BCPNCO_19510 | -
(S)-3-Hydroxybutanoyl-CoA:NAD+ oxidoreductase | NAD + (S)-3-Hydroxybutyryl-CoA <=> H+ + NADH + Acetoacetyl-CoA | cytosol | 1.1.1.35 | BCPNCO_13885 | -
butanoyl-CoA:acetyl-CoA C-butanoyltransferase | Acetyl-CoA + Butyryl-CoA <=> CoA + 3-Oxohexanoyl-CoA | cytosol | 2.3.1.9, 2.3.1.16 | BCPNCO_14705 or BCPNCO_19510 | -
(S)-Hydroxyhexanoyl-CoA:NAD+ oxidoreductase | NAD + (S)-Hydroxyhexanoyl-CoA <=> H+ + NADH + 3-Oxohexanoyl-CoA | cytosol | 1.1.1.35 | BCPNCO_13885 | -
(S)-3-Hydroxybutanoyl-CoA hydro-lyase | (S)-3-Hydroxybutyryl-CoA <=> H2O + Crotonyl-CoA | cytosol | 4.2.1.150 | BCPNCO_13905 | -
(3R)-3-Hydroxybutanoyl-CoA hydro-lyase | (R)-3-Hydroxybutanoyl-CoA <=> H2O + Crotonyl-CoA | cytosol | 4.2.1.150 | BCPNCO_13905 | -
rxn03874 | H2O + H+ + Crotonyl-CoA <=> 3-Hydroxybutanoyl-CoA | cytosol | 4.2.1.150 | BCPNCO_13905 | -
(S)-3-Hydroxyhexadecanoyl-CoA:NAD+ oxidoreductase | NAD + (S)-3-Hydroxyhexadecanoyl-CoA <=> H+ + NADH + 3-Oxopalmitoyl-CoA | cytosol | 1.1.1.35 | BCPNCO_13885 | -
(S)-3-Hydroxydodecanoyl-CoA:NAD+ oxidoreductase | NAD + (S)-3-Hydroxydodecanoyl-CoA <=> H+ + NADH + 3-Oxododecanoyl-CoA | cytosol | 1.1.1.35 | BCPNCO_13885 | -
(S)-Hydroxydecanoyl-CoA:NAD+ oxidoreductase | NAD + (S)-Hydroxydecanoyl-CoA <=> H+ + NADH + 3-Oxodecanoyl-CoA | cytosol | 1.1.1.35 | BCPNCO_13885 | -
(S)-Hydroxyoctanoyl-CoA:NAD+ oxidoreductase | NAD + (S)-Hydroxyoctanoyl-CoA <=> H+ + NADH + 3-Oxooctanoyl-CoA | cytosol | 1.1.1.35 | BCPNCO_13885 | -
3alpha,7alpha,24-trihydroxy-5beta-cholestanoyl-CoA:NAD+ oxidoreductase | NAD + 3alpha,7alpha,24-Trihydroxy-5beta-cholestanoyl-CoA <=> H+ + NADH + 3alpha,7alpha-Dihydroxy-5beta-24-oxocholestanoyl-CoA | cytosol | 1.1.1.35 | BCPNCO_13885 | -
3alpha,7alpha,12alpha,24-tetrahydroxy-5beta-cholestanoyl-CoA:NAD+ oxidoreductase | NAD + 3alpha,7alpha,12alpha,24-Tetrahydroxy-5beta-cholestanoyl-CoA <=> H+ + NADH + 3alpha,7alpha,12alpha-Trihydroxy-5beta-24-oxocholestanoyl-CoA | cytosol | 1.1.1.35 | BCPNCO_13885 | -
3alpha,7alpha,12alpha,24-tetrahydroxy-5beta-cholestanoyl-CoA:NAD+ oxidoreductase | NAD + (24R,25R)-3alpha,7alpha,12alpha,24-Tetrahydroxy-5beta-cholestan-26- oyl-CoA <=> H+ + NADH + 3alpha,7alpha,12alpha-Trihydroxy-5beta-24-oxocholestanoyl-CoA | cytosol | 1.1.1.35 | BCPNCO_13885 | -
(3S)-3-Hydroxyacyl-CoA:NAD+ oxidoreductase | NAD + (Hydroxymethylphenyl)succinyl-CoA <=> H+ + NADH + Benzoylsuccinyl-CoA | cytosol | 1.1.1.35 | BCPNCO_13885 | -
(S)-3-hydroxyacyl-CoA:NAD+ oxidoreductase | H+ + NADH + 3-Oxoadipyl-CoA => NAD + (3S)-3-Hydroxyadipyl-CoA | cytosol | 1.1.1.35 | BCPNCO_13885 | -
(3S)-3-Hydroxyacyl-CoA:NAD+ oxidoreductase | NAD + (S)-3-Hydroxyacyl-CoA <=> H+ + NADH + 3-Oxoacyl-CoA | cytosol | 1.1.1.35 | BCPNCO_13885 | -
(S)-3-Hydroxytetradecanoyl-CoA:NAD+ oxidoreductase | H+ + NADH + 3-Oxotetradecanoyl-CoA => NAD + (S)-3-Hydroxytetradecanoyl-CoA | cytosol | 1.1.1.35 | BCPNCO_13885 | -
rxn07680 | NAD + 3-Hydroxy-OPC8-CoA <=> H+ + NADH + 3-Oxo-OPC8-CoA | cytosol | 1.1.1.35 | BCPNCO_13885 | -
rxn07684 | NAD + 3-Hydroxy-OPC6-CoA <=> H+ + NADH + 3-Oxo-OPC6-CoA | cytosol | 1.1.1.35 | BCPNCO_13885 | -
rxn07688 | NAD + 3-Hydroxy-OPC4-CoA <=> H+ + NADH + 3-Oxo-OPC4-CoA | cytosol | 1.1.1.35 | BCPNCO_13885 | -
3-hydroxy-5-methylhex-4-enoyl-CoA:NAD+ oxidoreductase | NAD + 3-Hydroxy-5-methylhex-4-enoyl-CoA <=> H+ + NADH + 5-Methyl-3-oxo-4-hexenoyl-CoA | cytosol | 1.1.1.35 | BCPNCO_13885 | -
3-hydroxyacyl-CoA dehydrogenase (3-oxooctadecanoyl-CoA) | NAD + (S)-3-Hydroxyoctadecanoyl-CoA => H+ + NADH + 3-Oxostearoyl-CoA | cytosol | 1.1.1.35 | BCPNCO_13885 | -
3-Hydroxy-2-methylpropanoate:NAD+ oxidoreductase | NAD + (2R)-3-hydroxy-2-methylpropanoate <=> H+ + NADH + (2S)-2-methyl-3-oxopropanoate | cytosol | 1.1.1.35 | BCPNCO_13885 | -

Subsystem: glutaryl-CoA degradation